Metabolic pathways - Streptococcus pneumoniae OXC141 (serotype 3) (part 3 of 4)
KEGG pathway snx01100
Organism: Streptococcus pneumoniae OXC141 (serotype 3) (Prokaryotes > Bacteria > Bacilli > Streptococcus)
Derived from the reference map by orthology, which does not show that the pathway is active here.

Further reactions
- L-Leucine <=> 4-Methyl-2-oxopentanoate. L-Leucine + 2-Oxoglutarate <=> 4-Methyl-2-oxopentanoate + L-Glutamate (R01090, EC 2.6.1.42). Catalysed by branched-chain amino acid aminotransferase: SPNOXC07670, SPNOXC09580.
- Enzyme N6-(dihydrolipoyl)lysine <=> Enzyme N6-(lipoyl)lysine. Enzyme N6-(dihydrolipoyl)lysine + NAD+ <=> Enzyme N6-(lipoyl)lysine + NADH + H+ (R07618, EC 1.8.1.4). Catalysed by dihydrolipoyl dehydrogenase: acoL.
- D-Fructose 6-phosphate <=> D-Mannose 6-phosphate. D-Mannose 6-phosphate <=> D-Fructose 6-phosphate (R00772, EC 5.3.1.8). Catalysed by mannose-6-phosphate isomerase: pmi (SPNOXC06670).
- Pyruvate <=> L-Alanine. L-Alanine + 2-Oxoglutarate <=> Pyruvate + L-Glutamate (R00258, EC 2.6.1.2). Catalysed by alanine-synthesizing transaminase: SPNOXC17530.
- N-Acetyl-L-glutamate 5-semialdehyde <=> N-Acetylornithine. N-Acetylornithine + 2-Oxoglutarate <=> N-Acetyl-L-glutamate 5-semialdehyde + L-Glutamate (R02283, EC 2.6.1.11). Catalysed by acetylornithine/N-succinyldiaminopimelate aminotransferase: SPNOXC09610.
- Anthraniloyl-CoA <=> 2-Methylquinolin-4-ol. Anthraniloyl-CoA + 2 Malonyl-CoA <=> 2-Methylquinolin-4-ol + 3 CO2 + 3 CoA (R12049, EC 2.3.1.-). Catalysed by acyl carrier protein: SPNOXC00780, acpP (SPNOXC04050), SPNOXC09690.
- Indoleglycerol phosphate <=> Indole. Indoleglycerol phosphate <=> Indole + D-Glyceraldehyde 3-phosphate (R02340, EC 4.2.1.20). Catalysed by tryptophan synthase alpha chain: trpA; tryptophan synthase beta chain: trpB.
- 7-Cyano-7-carbaguanine <=> 7-Aminomethyl-7-carbaguanine. 7-Aminomethyl-7-carbaguanine + 2 NADP+ <=> 7-Cyano-7-carbaguanine + 2 NADPH + 2 H+ (R07605, EC 1.7.1.13). Catalysed by 7-cyano-7-deazaguanine reductase: SPNOXC15490.
- 5,10-Methylenetetrahydrofolate <=> 5-Methyltetrahydrofolate. 5-Methyltetrahydrofolate + NAD+ <=> 5,10-Methylenetetrahydrofolate + NADH + H+ (R07168, EC 1.5.1.54). Catalysed by methylenetetrahydrofolate reductase (NADH): metF (SPNOXC05380).
- D-Glyceraldehyde 3-phosphate <=> 3-Phospho-D-glycerate. D-Glyceraldehyde 3-phosphate + NADP+ + H2O <=> 3-Phospho-D-glycerate + NADPH + H+ (R01058, EC 1.2.1.9). Catalysed by glyceraldehyde-3-phosphate dehydrogenase (NADP+): gapN (SPNOXC10250).
- Inosine <=> Hypoxanthine. Inosine + Orthophosphate <=> Hypoxanthine + alpha-D-Ribose 1-phosphate (R01863, EC 2.4.2.1). Catalysed by purine-nucleoside phosphorylase: punA; purine-nucleoside phosphorylase: deoD.
- Thiamin monophosphate <=> Thiamine. Thiamin monophosphate + H2O <=> Thiamine + Orthophosphate (R02135, EC 3.1.3.100). Catalysed by ribosome biogenesis GTPase / thiamine phosphate phosphatase: engC (SPNOXC17420).
- Thiamine <=> Thiamin diphosphate. ATP + Thiamine <=> AMP + Thiamin diphosphate (R00619, EC 2.7.6.2). Catalysed by thiamine pyrophosphokinase: thiN (SPNOXC17400).
- L-Threonine <=> 2-Oxobutanoate. L-Threonine <=> 2-Oxobutanoate + Ammonia (R00996, EC 4.3.1.19). Catalysed by threonine dehydratase: ilvA (SPNOXC04350).
- (Gal)1 (GlcNAc)2 (S)1 <=> (Gal)1 (GlcNAc)1 (S)1. G13074 + H2O <=> G01391 + N-Acetyl-D-glucosamine (R07809, EC 3.2.1.52). Catalysed by hexosaminidase: strH (SPNOXC00950), gcnA (SPNOXC18880).
- (Gal)1 (GlcNAc)2 (S)2 <=> (Gal)1 (GlcNAc)1 (S)1. G13073 + H2O <=> G01391 + N-Acetyl-D-glucosamine 6-sulfate (R07810, EC 3.2.1.52). Catalysed by hexosaminidase: strH, gcnA.
- O-Phospho-L-homoserine <=> L-Threonine. O-Phospho-L-homoserine + H2O <=> L-Threonine + Orthophosphate (R01466, EC 4.2.3.1). Catalysed by threonine synthase: SPNOXC18220.
- L-Serine <=> Pyruvate. L-Serine <=> Pyruvate + Ammonia (R00220, EC 4.3.1.17, 4.3.1.19). Catalysed by L-serine dehydratase: sdhA (SPNOXC01330), sdhB (SPNOXC01340); threonine dehydratase: ilvA.
- 1D-myo-Inositol 3-phosphate <=> myo-Inositol. 1D-myo-Inositol 3-phosphate + H2O <=> myo-Inositol + Orthophosphate (R01187, EC 3.1.3.25). Catalysed by myo-inositol-1(or 4)-monophosphatase: SPNOXC12350.
- (R)-2-Methylmalate <=> 2-Methylmaleate. (R)-2-Methylmalate <=> 2-Methylmaleate + H2O (R03896, EC 4.2.1.35). Catalysed by 3-isopropylmalate/(R)-2-methylmalate dehydratase small subunit: SPNOXC11220.
- 2-Methylmaleate <=> D-erythro-3-Methylmalate. 2-Methylmaleate + H2O <=> D-erythro-3-Methylmalate (R03898, EC 4.2.1.35). Catalysed by 3-isopropylmalate/(R)-2-methylmalate dehydratase small subunit: SPNOXC11220.
- Dihydrolipoylprotein <=> Lipoylprotein. Dihydrolipoylprotein + NAD+ <=> Lipoylprotein + NADH + H+ (R03815, EC 1.8.1.4). Catalysed by dihydrolipoyl dehydrogenase: acoL.
- 1-Acyl-sn-glycerol 3-phosphate <=> Phosphatidate. Phosphatidate + CoA <=> 1-Acyl-sn-glycerol 3-phosphate + Acyl-CoA (R02241, EC 2.3.1.51). Catalysed by 1-acyl-sn-glycerol-3-phosphate acyltransferase: SPNOXC14270.
- (S)-1-Pyrroline-5-carboxylate <=> L-Proline. L-Proline + NAD+ <=> (S)-1-Pyrroline-5-carboxylate + NADH + H+ (R01248, EC 1.5.1.2). Catalysed by pyrroline-5-carboxylate reductase: proC.
- Prephenate <=> 3-(4-Hydroxyphenyl)pyruvate. Prephenate + NAD+ <=> 3-(4-Hydroxyphenyl)pyruvate + CO2 + NADH + H+ (R01728, EC 1.3.1.12). Catalysed by prephenate dehydrogenase: tyrA (SPNOXC12070).
- alpha-D-Glucose 6-phosphate <=> D-Glucose 1-phosphate. D-Glucose 1-phosphate <=> alpha-D-Glucose 6-phosphate (R00959, EC 5.4.2.2). Catalysed by phosphoglucomutase: pgm, pgmA.
- alpha-Isopropylmalate <=> 2-Isopropylmaleate + H2O (R03968, EC 4.2.1.33). Catalysed by 3-isopropylmalate/(R)-2-methylmalate dehydratase small subunit: SPNOXC11220.
- (2R,3S)-3-Isopropylmalate <=> 2-Isopropylmaleate + H2O (R04001, EC 4.2.1.33). Catalysed by 3-isopropylmalate/(R)-2-methylmalate dehydratase small subunit: SPNOXC11220.
- Phosphatidate <=> CDP-diacylglycerol. CTP + Phosphatidate <=> Diphosphate + CDP-diacylglycerol (R01799, EC 2.7.7.41). Catalysed by phosphatidate cytidylyltransferase: SPNOXC02820.
- L-Arogenate <=> L-Phenylalanine. L-Arogenate <=> L-Phenylalanine + H2O + CO2 (R00691, EC 4.2.1.51). Catalysed by prephenate dehydratase: pheA.
- D-Ribose 5-phosphate <=> 5-Phospho-alpha-D-ribose 1-diphosphate. ATP + D-Ribose 5-phosphate <=> AMP + 5-Phospho-alpha-D-ribose 1-diphosphate (R01049, EC 2.7.6.1). Catalysed by ribose-phosphate pyrophosphokinase: prsA1 (SPNOXC00690), prsA2 (SPNOXC10040).
- D-Ribose 5-phosphate + D-Glyceraldehyde 3-phosphate + L-Glutamine <=> Pyridoxal phosphate. D-Ribose 5-phosphate + D-Glyceraldehyde 3-phosphate + L-Glutamine <=> Pyridoxal phosphate + L-Glutamate + 3 H2O + Orthophosphate (R10089, EC 4.3.3.6). Catalysed by pyridoxal 5'-phosphate synthase pdxS subunit: SPNOXC12910; pyridoxal 5'-phosphate synthase pdxT subunit: SPNOXC12900.
- 2-Oxoadipate <=> Glutaryl-CoA. 2-Oxoadipate + CoA + NAD+ <=> Glutaryl-CoA + CO2 + NADH + H+ (R01933, EC 1.2.1.-). Catalysed by dihydrolipoyl dehydrogenase: acoL.
- Malonyl-[acyl-carrier protein] + Hexadecanoyl-[acp] <=> 3-Oxostearoyl-[acp]. Hexadecanoyl-[acp] + Malonyl-[acyl-carrier protein] <=> 3-Oxostearoyl-[acp] + Acyl-carrier protein + CO2 (R07762, EC 2.3.1.179). Catalysed by 3-oxoacyl-[acyl-carrier-protein] synthase II: fabF.
- 3-Oxostearoyl-[acp] <=> (3R)-3-Hydroxyoctadecanoyl-[acyl-carrier protein]. 3-Oxostearoyl-[acp] + NADPH + H+ <=> (3R)-3-Hydroxyoctadecanoyl-[acyl-carrier protein] + NADP+ (R07763, EC 1.1.1.100). Catalysed by 3-oxoacyl-[acyl-carrier protein] reductase: fabG, SPNOXC07190.
- (3R)-3-Hydroxyoctadecanoyl-[acyl-carrier protein] <=> (2E)-Octadecenoyl-[acp]. (3R)-3-Hydroxyoctadecanoyl-[acyl-carrier protein] <=> (2E)-Octadecenoyl-[acp] + H2O (R07764, EC 2.3.1.-, 4.2.1.-). Catalysed by 3-hydroxyacyl-[acyl-carrier-protein] dehydratase: fabZ.
- (2E)-Octadecenoyl-[acp] <=> Octadecanoyl-[acyl-carrier protein]. (2E)-Octadecenoyl-[acp] + NADH + H+ <=> Octadecanoyl-[acyl-carrier protein] + NAD+ (R07765, EC 1.3.1.9). Catalysed by enoyl-[acyl-carrier protein] reductase II: fabK.
- Octanoic acid <=> [Lipoyl-carrier protein E2]-N6-octanoyl-L-lysine. ATP + Octanoic acid + Lipoyl-carrier protein E2 <=> [Lipoyl-carrier protein E2]-N6-octanoyl-L-lysine + AMP + Diphosphate (R12429, EC 6.3.1.20). Catalysed by lipoate---protein ligase: SPNOXC10440.
- Retinol <=> Retinal. Retinol + NAD+ <=> Retinal + NADH + H+ (R02124, EC 1.1.1.1). Catalysed by alcohol dehydrogenase, propanol-preferring: adhP (SPNOXC03030).
- CoA <=> Acyl-carrier protein. CoA + Apo-[acyl-carrier protein] <=> Adenosine 3',5'-bisphosphate + Acyl-carrier protein (R01625, EC 2.7.8.7). Catalysed by holo-[acyl-carrier protein] synthase: acpS (SPNOXC14930).
- Propanoyl-CoA <=> Propanoyl phosphate. Propanoyl-CoA + Orthophosphate <=> Propanoyl phosphate + CoA (R00921, EC 2.3.1.8). Catalysed by phosphate acetyltransferase: pta.
- L-Glutamate <=> L-Glutamine. L-Glutamine + H2O <=> L-Glutamate + Ammonia (R00256, EC 6.3.5.5). Catalysed by carbamoyl-phosphate synthase large subunit: carB; carbamoyl-phosphate synthase small subunit: carA.
- L-Glutamate <=> D-Glutamate (R00260, EC 5.1.1.3). Catalysed by glutamate racemase: glr (SPNOXC16520).
- Pyridoxine <=> Pyridoxine phosphate. ATP + Pyridoxine <=> ADP + Pyridoxine phosphate (R01909, EC 2.7.1.35). Catalysed by pyridoxine kinase: thiD (SPNOXC14020).
- Ammonia <=> Carbamoyl phosphate. ATP + Ammonia + HCO3- <=> ADP + Carbamoyl phosphate + H2O (R00150, EC 2.7.2.2). Catalysed by carbamate kinase: arcC (SPNOXC18960).
- Pyruvate <=> Acetyl phosphate. Pyruvate + Orthophosphate + Oxygen <=> Acetyl phosphate + Hydrogen peroxide + CO2 (R00207, EC 1.2.3.3). Catalysed by pyruvate oxidase: spxB (SPNOXC06620).
- Acetyl phosphate <=> Acetate. Acetyl phosphate + H2O <=> Acetate + Orthophosphate (R00317, EC 3.6.1.7). Catalysed by acylphosphatase: SPNOXC17330.
- Pyruvate <=> Acetyl-CoA. Pyruvate + CoA + NAD+ <=> Acetyl-CoA + CO2 + NADH + H+ (R00209, EC 1.2.1.104). Catalysed by pyruvate dehydrogenase E1 component subunit alpha: pdhA (SPNOXC10480); pyruvate dehydrogenase E1 component subunit beta: pdhB (SPNOXC10470); dihydrolipoyl dehydrogenase: acoL; pyruvate dehydrogenase E2 component (dihydrolipoyllysine-residue acetyltransferase): acoC (SPNOXC10460).
- Pyruvate <=> Acetyl-CoA. Acetyl-CoA + Formate <=> CoA + Pyruvate (R00212, EC 2.3.1.54). Catalysed by formate C-acetyltransferase: pfl (SPNOXC04430).
- Pyruvate <=> (S)-Lactate. (S)-Lactate + NAD+ <=> Pyruvate + NADH + H+ (R00703, EC 1.1.1.27). Catalysed by L-lactate dehydrogenase: ldh (SPNOXC10910).
- Pyruvate <=> L-Cysteine. L-Cysteine + H2O <=> Hydrogen sulfide + Pyruvate + Ammonia (R00782, EC 4.4.1.13). Catalysed by cysteine-S-conjugate beta-lyase: SPNOXC13360.
- L-Cystine <=> Thiocysteine. L-Cystine + H2O <=> Pyruvate + Ammonia + Thiocysteine (R02408, EC 4.4.1.13). Catalysed by cysteine-S-conjugate beta-lyase: SPNOXC13360.
- D-Alanine <=> D-Alanyl-D-alanine. ATP + 2 D-Alanine <=> ADP + Orthophosphate + D-Alanyl-D-alanine (R01150, EC 6.3.2.4). Catalysed by D-alanine-D-alanine ligase: SPNOXC09560, ddlA (SPNOXC14680).
- D-Alanine <=> O-D-Alanyl-poly(ribitol phosphate). ATP + D-Alanine + Poly(ribitol phosphate) <=> AMP + Diphosphate + O-D-Alanyl-poly(ribitol phosphate) (R02718, EC 6.1.1.13). Catalysed by D-alanine--poly(phosphoribitol) ligase subunit 1: dltA (SPNOXC19210); D-alanine--poly(phosphoribitol) ligase subunit 2: dltC (SPNOXC19190).
- L-Cysteine + [Enzyme]-cysteine <=> [Enzyme]-S-sulfanylcysteine. [Enzyme]-cysteine + L-Cysteine <=> [Enzyme]-S-sulfanylcysteine + L-Alanine (R07460, EC 2.8.1.7). Catalysed by cysteine desulfurase: SPNOXC07890, SPNOXC10030.
- Phosphoenolpyruvate <=> Pyruvate. Nucleoside triphosphate + Pyruvate <=> NDP + Phosphoenolpyruvate (R02320, EC 2.7.1.40). Catalysed by pyruvate kinase: pyk.
- 2-Oxoglutarate <=> Succinyl-CoA. 2-Oxoglutarate + CoA + NAD+ <=> Succinyl-CoA + CO2 + NADH + H+ (R08549, EC 1.2.1.105). Catalysed by dihydrolipoyl dehydrogenase: acoL.
- 5'-Methylthioadenosine <=> 5'-S-Methyl-5'-thioinosine. 5'-Methylthioadenosine + H2O <=> 5'-S-Methyl-5'-thioinosine + Ammonia (R09660, EC 3.5.4.31). Catalysed by 5-methylthioadenosine/S-adenosylhomocysteine deaminase: SPNOXC11900.
- 2-Hydroxy-6-oxoocta-2,4,7-trienoate <=> 3-Vinylcatechol. 3-Vinylcatechol + Oxygen <=> 2-Hydroxy-6-oxoocta-2,4,7-trienoate (R05404, EC 1.13.11.2). Catalysed by catechol 2,3-dioxygenase: SPNOXC01040.
- D-Ribulose 5-phosphate <=> D-Ribitol 5-phosphate. D-Ribitol 5-phosphate + NADP+ <=> D-Ribulose 5-phosphate + NADPH + H+ (R01525, EC 1.1.1.405). Catalysed by ribitol-5-phosphate 2-dehydrogenase (NADP+): SPNOXC11350.
- GTP <=> Guanosine 3'-diphosphate 5'-triphosphate. ATP + GTP <=> AMP + Guanosine 3'-diphosphate 5'-triphosphate (R00429, EC 2.7.6.5). Catalysed by GTP diphosphokinase / guanosine-3',5'-bis(diphosphate) 3'-diphosphatase: relA (SPNOXC14440); GTP pyrophosphokinase: SPNOXC10060.
- Guanosine 3',5'-bis(diphosphate) <=> GDP. Guanosine 3',5'-bis(diphosphate) + H2O <=> GDP + Diphosphate (R00336, EC 3.1.7.2). Catalysed by GTP diphosphokinase / guanosine-3',5'-bis(diphosphate) 3'-diphosphatase: relA.
- GDP <=> GTP. GTP + Pyruvate <=> GDP + Phosphoenolpyruvate (R00430, EC 2.7.1.40). Catalysed by pyruvate kinase: pyk.
- Guanine <=> GMP. GMP + Diphosphate <=> Guanine + 5-Phospho-alpha-D-ribose 1-diphosphate (R01229, EC 2.4.2.22, 2.4.2.8). Catalysed by hypoxanthine phosphoribosyltransferase: hpt (SPNOXC00120); xanthine phosphoribosyltransferase: xpt (SPNOXC16200).
- Xanthine <=> Xanthosine 5'-phosphate. Xanthosine 5'-phosphate + Diphosphate <=> Xanthine + 5-Phospho-alpha-D-ribose 1-diphosphate (R02142, EC 2.4.2.22, 2.4.2.8). Catalysed by hypoxanthine phosphoribosyltransferase: hpt; xanthine phosphoribosyltransferase: xpt.
- Xanthosine <=> Xanthine. Xanthosine + Orthophosphate <=> Xanthine + alpha-D-Ribose 1-phosphate (R02297, EC 2.4.2.1). Catalysed by purine-nucleoside phosphorylase: punA; purine-nucleoside phosphorylase: deoD.
- dGTP <=> dGMP. dGTP + H2O <=> dGMP + Diphosphate (R01855, EC 3.6.1.-). Catalysed by XTP/dITP diphosphohydrolase: SPNOXC16510.
- Deoxyguanosine <=> Guanine. Deoxyguanosine + Orthophosphate <=> Guanine + 2-Deoxy-D-ribose 1-phosphate (R01969, EC 2.4.2.1). Catalysed by purine-nucleoside phosphorylase: punA; purine-nucleoside phosphorylase: deoD.
- GTP <=> dGTP. GTP + Formate <=> dGTP + CO2 + H2O (R11633, EC 1.1.98.6). Catalysed by ribonucleoside-triphosphate reductase (formate): nrdD (SPNOXC02260).
- Dihydrofolate <=> Folate. Dihydrofolate + NAD+ <=> Folate + NADH + H+ (R02235, EC 1.5.1.3). Catalysed by dihydrofolate reductase: dyr.
- Folate <=> Tetrahydrofolate. Tetrahydrofolate + 2 NAD+ <=> Folate + 2 NADH + 2 H+ (R00937, EC 1.5.1.3). Catalysed by dihydrofolate reductase: dyr.
- Folinic acid <=> 5,10-Methenyltetrahydrofolate. ATP + Folinic acid + H+ <=> ADP + Orthophosphate + 5,10-Methenyltetrahydrofolate (R02301, EC 6.3.3.2). Catalysed by 5-formyltetrahydrofolate cyclo-ligase: SPNOXC18470.
- Tetrahydrofolate <=> 10-Formyltetrahydrofolate. L-Methionyl-tRNA + 10-Formyltetrahydrofolate <=> Tetrahydrofolate + N-Formylmethionyl-tRNA (R03940, EC 2.1.2.9). Catalysed by methionyl-tRNA formyltransferase: fmt (SPNOXC15270).
- Tetrahydrofolate <=> 5,10-Methenyltetrahydrofolate. 5'-Phosphoribosylglycinamide + 5,10-Methenyltetrahydrofolate + H2O <=> 5'-Phosphoribosyl-N-formylglycinamide + Tetrahydrofolate (R04326, EC 2.1.2.2). Catalysed by phosphoribosylglycinamide formyltransferase 1: purN.
- Folate <=> Tetrahydrofolate. Tetrahydrofolate + 2 NADP+ <=> Folate + 2 NADPH + 2 H+ (R00940, EC 1.5.1.3). Catalysed by dihydrofolate reductase: dyr.
- Dihydrofolate <=> Folate. Dihydrofolate + NADP+ <=> Folate + NADPH + H+ (R02236, EC 1.5.1.3). Catalysed by dihydrofolate reductase: dyr.
- Adenosine <=> Adenine. Adenosine + Orthophosphate <=> Adenine + alpha-D-Ribose 1-phosphate (R01561, EC 2.4.2.1). Catalysed by purine-nucleoside phosphorylase: punA; purine-nucleoside phosphorylase: deoD.
- AMP <=> Adenine. AMP + Diphosphate <=> Adenine + 5-Phospho-alpha-D-ribose 1-diphosphate (R00190, EC 2.4.2.7). Catalysed by adenine phosphoribosyltransferase: apt (SPNOXC13860).
- dATP <=> dADP. dATP + Pyruvate <=> dADP + Phosphoenolpyruvate (R01138, EC 2.7.1.40). Catalysed by pyruvate kinase: pyk.
- dADP <=> dAMP. ATP + dAMP <=> ADP + dADP (R01547, EC 2.7.4.3). Catalysed by adenylate kinase: adk.
- Deoxyadenosine <=> Adenine. Deoxyadenosine + Orthophosphate <=> Adenine + 2-Deoxy-D-ribose 1-phosphate (R02557, EC 2.4.2.1). Catalysed by purine-nucleoside phosphorylase: punA; purine-nucleoside phosphorylase: deoD.
- ATP <=> dATP. ATP + Formate <=> dATP + CO2 + H2O (R11634, EC 1.1.98.6). Catalysed by ribonucleoside-triphosphate reductase (formate): nrdD.
- L-Methionine <=> L-Methionine S-oxide. L-Methionine + Thioredoxin disulfide + H2O <=> L-Methionine S-oxide + Thioredoxin (R02025, EC 1.8.4.14). Catalysed by L-methionine (R)-S-oxide reductase: SPNOXC07750.
- 1-(5'-Phosphoribosyl)-5-amino-4-imidazolecarboxamide <=> 5-Amino-4-imidazolecarboxyamide. 1-(5'-Phosphoribosyl)-5-amino-4-imidazolecarboxamide + Diphosphate <=> 5-Amino-4-imidazolecarboxyamide + 5-Phospho-alpha-D-ribose 1-diphosphate (R04378, EC 2.4.2.7). Catalysed by adenine phosphoribosyltransferase: apt.
- Hypoxanthine <=> Deoxyinosine. Deoxyinosine + Orthophosphate <=> Hypoxanthine + 2-Deoxy-D-ribose 1-phosphate (R02748, EC 2.4.2.1). Catalysed by purine-nucleoside phosphorylase: punA; purine-nucleoside phosphorylase: deoD.
- IMP <=> Hypoxanthine. IMP + Diphosphate <=> Hypoxanthine + 5-Phospho-alpha-D-ribose 1-diphosphate (R01132, EC 2.4.2.8). Catalysed by hypoxanthine phosphoribosyltransferase: hpt.
- IMP <=> GMP. IMP + Ammonia + NADP+ <=> GMP + NADPH + H+ (R01134, EC 1.7.1.7). Catalysed by GMP reductase: SPNOXC11180.
- Dimethylallyl diphosphate <=> tRNA containing 6-isopentenyladenosine. Dimethylallyl diphosphate + tRNA adenine <=> Diphosphate + tRNA containing 6-isopentenyladenosine (R01122, EC 2.5.1.75). Catalysed by tRNA dimethylallyltransferase: miaA (SPNOXC06160).
- 3-Methyl-2-oxobutanoic acid <=> L-Valine. L-Valine + Pyruvate <=> 3-Methyl-2-oxobutanoic acid + L-Alanine (R01215, EC 2.6.1.66). Catalysed by alanine-synthesizing transaminase: SPNOXC17530.
- 2-Oxobutanoate <=> Propanoyl-CoA. 2-Oxobutanoate + CoA <=> Propanoyl-CoA + Formate (R06987, EC 2.3.1.54). Catalysed by formate C-acetyltransferase: pfl.
- D-Fructose <=> D-Fructose 6-phosphate. ATP + D-Fructose <=> ADP + D-Fructose 6-phosphate (R00760, EC 2.7.1.4). Catalysed by fructokinase: scrK (SPNOXC15140).
- D-Fructose 1-phosphate <=> Glycerone phosphate. D-Fructose 1-phosphate <=> Glycerone phosphate + D-Glyceraldehyde (R02568, EC 4.1.2.13). Catalysed by fructose-bisphosphate aldolase, class II: fba.
- D-Fructose 1-phosphate <=> D-Fructose 1,6-bisphosphate. ATP + D-Fructose 1-phosphate <=> ADP + D-Fructose 1,6-bisphosphate (R13203, EC 2.7.1.56). Catalysed by 1-phosphofructokinase: fruK (SPNOXC07850).
- D-Mannose <=> D-Mannose 6-phosphate. Protein N(pi)-phospho-L-histidine + D-Mannose <=> Protein histidine + D-Mannose 6-phosphate (R02630, EC 2.7.1.191). Catalysed by mannose PTS system EIIA component: SPNOXC01010; mannose PTS system EIIAB component: manL (SPNOXC03020); mannose PTS system EIIC component: SPNOXC00990, manM (SPNOXC03010); mannose PTS system EIID component: SPNOXC01000, manN (SPNOXC03000).
- D-Fructose <=> D-Fructose 1-phosphate. Protein N(pi)-phospho-L-histidine + D-Fructose <=> Protein histidine + D-Fructose 1-phosphate (R03232, EC 2.7.1.202). Catalysed by fructose PTS system EIIA component: SPNOXC14230; fructose PTS system EIIB component: SPNOXC14220; fructose PTS system EIIBC or EIIC component: fruA (SPNOXC07860), SPNOXC14210.
- alpha-D-Glucose <=> beta-D-Glucose (R01602, EC 5.1.3.3). Catalysed by aldose 1-epimerase: SPNOXC01030.
- beta-D-Glucose <=> beta-D-Glucose 6-phosphate. ATP + beta-D-Glucose <=> ADP + beta-D-Glucose 6-phosphate (R01600, EC 2.7.1.2). Catalysed by glucokinase: glkA.
- alpha-D-Glucose 6-phosphate <=> alpha-D-Glucose. Protein N(pi)-phospho-L-histidine + D-Glucose <=> Protein histidine + alpha-D-Glucose 6-phosphate (R02738, EC 2.7.1.199). Catalysed by glucose PTS system EIICB or EIICBA component: SPNOXC14800.
- CMP <=> Cytidine. CMP + H2O <=> Cytidine + Orthophosphate (R00511, EC 3.1.3.-). Catalysed by pyrimidine 5'-nucleotidase: SPNOXC10540.
- Cytidine <=> Uridine. Cytidine + H2O <=> Uridine + Ammonia (R01878, EC 3.5.4.5). Catalysed by cytidine deaminase: cdd (SPNOXC07560).
- Cytidine <=> Cytosine. Cytidine + Orthophosphate <=> Cytosine + alpha-D-Ribose 1-phosphate (R02296, EC 2.4.2.2). Catalysed by pyrimidine-nucleoside phosphorylase: deoA.
- CMP <=> Cytidine. ATP + Cytidine <=> ADP + CMP (R00513, EC 2.7.1.48). Catalysed by uridine kinase: SPNOXC02300, udk (SPNOXC10830).
- CMP <=> Cytidine. UTP + Cytidine <=> UDP + CMP (R00516). Catalysed by uridine kinase: SPNOXC02300, udk.
- CMP <=> Cytidine. GTP + Cytidine <=> GDP + CMP (R00517, EC 2.7.1.48). Catalysed by uridine kinase: SPNOXC02300, udk.
- CMP <=> Cytidine. dATP + Cytidine <=> dADP + CMP (R01548). Catalysed by uridine kinase: SPNOXC02300, udk.
- CMP <=> Cytidine. dGTP + Cytidine <=> dGDP + CMP (R02091). Catalysed by uridine kinase: SPNOXC02300, udk.
- CMP <=> Cytidine. dCTP + Cytidine <=> dCDP + CMP (R02371). Catalysed by uridine kinase: SPNOXC02300, udk.
- CMP <=> Cytidine. dUTP + Cytidine <=> dUDP + CMP (R02372). Catalysed by uridine kinase: SPNOXC02300, udk.
- CDP <=> CMP. ATP + CMP <=> ADP + CDP (R00512, EC 2.7.4.25). Catalysed by CMP/dCMP kinase: cmk (SPNOXC14070).
- dUDP <=> dUMP. ATP + dUMP <=> ADP + dUDP (R02098, EC 2.7.4.9). Catalysed by dTMP kinase: tmk.
- dUMP <=> dCMP. dCMP + H2O <=> dUMP + Ammonia (R01663, EC 3.5.4.12). Catalysed by dCMP deaminase: SPNOXC06740.
- dUTP <=> UTP. UTP + Formate <=> dUTP + CO2 + H2O (R11635, EC 1.1.98.6). Catalysed by ribonucleoside-triphosphate reductase (formate): nrdD.
- CTP <=> dCTP. CTP + Formate <=> dCTP + CO2 + H2O (R11636, EC 1.1.98.6). Catalysed by ribonucleoside-triphosphate reductase (formate): nrdD.
- L-Serine <=> Dehydroalanine. L-Serine <=> Dehydroalanine + H2O (R00590, EC 4.3.1.17). Catalysed by L-serine dehydratase: sdhA, sdhB.
- L-Serine <=> 5,10-Methylenetetrahydromethanopterin. L-Serine + 5,6,7,8-Tetrahydromethanopterin <=> 5,10-Methylenetetrahydromethanopterin + Glycine + H2O (R09099, EC 2.1.2.1). Catalysed by glycine hydroxymethyltransferase: glyA.
- Chitobiose <=> N-Acetyl-D-glucosamine. Chitobiose + H2O <=> 2 N-Acetyl-D-glucosamine (R00022, EC 3.2.1.52). Catalysed by hexosaminidase: strH, gcnA.
- Hydroxyproline <=> L-1-Pyrroline-3-hydroxy-5-carboxylate. Hydroxyproline + NAD+ <=> L-1-Pyrroline-3-hydroxy-5-carboxylate + NADH + H+ (R03291, EC 1.5.1.2). Catalysed by pyrroline-5-carboxylate reductase: proC.
- Hydroxyproline <=> L-1-Pyrroline-3-hydroxy-5-carboxylate. Hydroxyproline + NADP+ <=> L-1-Pyrroline-3-hydroxy-5-carboxylate + NADPH + H+ (R03293, EC 1.5.1.2). Catalysed by pyrroline-5-carboxylate reductase: proC.
- alpha-D-Ribose 1-phosphate <=> D-Ribose 5-phosphate (R01057, EC 5.4.2.2, 5.4.2.7). Catalysed by phosphoglucomutase: pgm, pgmA; phosphopentomutase: deoB (SPNOXC07440).
- UMP <=> Uridine. UMP + H2O <=> Uridine + Orthophosphate (R00963, EC 3.1.3.-). Catalysed by pyrimidine 5'-nucleotidase: SPNOXC10540.
- UMP <=> Uracil. UMP + Diphosphate <=> Uracil + 5-Phospho-alpha-D-ribose 1-diphosphate (R00966, EC 2.4.2.9). Catalysed by uracil phosphoribosyltransferase: upp (SPNOXC06750); pyrimidine operon attenuation protein / uracil phosphoribosyltransferase: pyrR (SPNOXC11430).
- UMP <=> Uridine. UTP + Uridine <=> UDP + UMP (R00967). Catalysed by uridine kinase: SPNOXC02300, udk.
- UMP <=> Uridine. GTP + Uridine <=> GDP + UMP (R00968, EC 2.7.1.48). Catalysed by uridine kinase: SPNOXC02300, udk.
- UMP <=> Uridine. ITP + Uridine <=> IDP + UMP (R00970). Catalysed by uridine kinase: SPNOXC02300, udk.
- UMP <=> Uridine. dGTP + Uridine <=> dGDP + UMP (R01880). Catalysed by uridine kinase: SPNOXC02300, udk.
- UMP <=> Uridine. dTTP + Uridine <=> dTDP + UMP (R02097). Catalysed by uridine kinase: SPNOXC02300, udk.
- UMP <=> Uridine. dCTP + Uridine <=> dCDP + UMP (R02327). Catalysed by uridine kinase: SPNOXC02300, udk.
- UMP <=> Uridine. dUTP + Uridine <=> dUDP + UMP (R02332). Catalysed by uridine kinase: SPNOXC02300, udk.
- Thiamin diphosphate <=> Thiamin monophosphate. Thiamin diphosphate + H2O <=> Thiamin monophosphate + Orthophosphate (R00615, EC 3.6.1.-). Catalysed by ribosome biogenesis GTPase / thiamine phosphate phosphatase: engC.
- Thiamin diphosphate <=> Thiamin triphosphate. Thiamin diphosphate + ADP <=> Thiamin triphosphate + AMP (R11319, EC 2.7.4.3). Catalysed by adenylate kinase: adk.
- Inositol 1-phosphate <=> myo-Inositol. Inositol 1-phosphate + H2O <=> myo-Inositol + Orthophosphate (R01185, EC 3.1.3.25). Catalysed by myo-inositol-1(or 4)-monophosphatase: SPNOXC12350.
- Carboxynorspermidine <=> Norspermidine. Carboxynorspermidine <=> Norspermidine + CO2 (R09082, EC 4.1.1.96). Catalysed by carboxynorspermidine decarboxylase: SPNOXC08270.
- UDP-N-acetylmuramoyl-L-alanyl-gamma-D-glutamyl-meso-2,6-diaminopimelate <=> UDP-N-acetylmuramoyl-L-alanyl-D-glutamyl-6-carboxy-L-lysyl-D-alanyl-D-alanine. ATP + UDP-N-acetylmuramoyl-L-alanyl-gamma-D-glutamyl-meso-2,6-diaminopimelate + D-Alanyl-D-alanine <=> ADP + Orthophosphate + UDP-N-acetylmuramoyl-L-alanyl-D-glutamyl-6-carboxy-L-lysyl-D-alanyl-D-alanine (R04617, EC 6.3.2.10). Catalysed by UDP-N-acetylmuramoyl-tripeptide--D-alanyl-D-alanine ligase: murF (SPNOXC14670).
- UDP-N-acetylmuramoyl-L-alanyl-D-glutamyl-6-carboxy-L-lysyl-D-alanyl-D-alanine <=> Undecaprenyl-diphospho-N-acetylmuramoyl-L-alanyl-D-glutamyl-meso-2,6-diaminopimeloyl-D-alanyl-D-alanine. UDP-N-acetylmuramoyl-L-alanyl-D-glutamyl-6-carboxy-L-lysyl-D-alanyl-D-alanine + di-trans,poly-cis-Undecaprenyl phosphate <=> UMP + Undecaprenyl-diphospho-N-acetylmuramoyl-L-alanyl-D-glutamyl-meso-2,6-diaminopimeloyl-D-alanyl-D-alanine (R05630, EC 2.7.8.13). Catalysed by phospho-N-acetylmuramoyl-pentapeptide-transferase: mraY (SPNOXC03460).
- Undecaprenyl-diphospho-N-acetylmuramoyl-L-alanyl-D-glutamyl-meso-2,6-diaminopimeloyl-D-alanyl-D-alanine <=> Undecaprenyl-diphospho-N-acetylmuramoyl-(N-acetylglucosamine)-L-alanyl-D-glutamyl-meso-2,6-diaminopimeloyl-D-alanyl-D-alanine. Undecaprenyl-diphospho-N-acetylmuramoyl-L-alanyl-D-glutamyl-meso-2,6-diaminopimeloyl-D-alanyl-D-alanine + UDP-N-acetyl-alpha-D-glucosamine <=> Undecaprenyl-diphospho-N-acetylmuramoyl-(N-acetylglucosamine)-L-alanyl-D-glutamyl-meso-2,6-diaminopimeloyl-D-alanyl-D-alanine + UDP (R05032, EC 2.4.1.227). Catalysed by UDP-N-acetylglucosamine--N-acetylmuramyl-(pentapeptide) pyrophosphoryl-undecaprenol N-acetylglucosamine transferase: murG (SPNOXC06320).
- Sucrose <=> D-Glucose + D-Fructose. Sucrose + H2O <=> D-Fructose + D-Glucose (R00801, EC 3.2.1.26). Catalysed by beta-fructofuranosidase: scrB (SPNOXC15160), SPNOXC15690.
- Sucrose <=> D-Glucose 1-phosphate. Sucrose + Orthophosphate <=> D-Fructose + D-Glucose 1-phosphate (R00803, EC 2.4.1.7). Catalysed by sucrose phosphorylase: SPNOXC16650.
- alpha,alpha'-Trehalose 6-phosphate <=> D-Glucose. H2O + alpha,alpha'-Trehalose 6-phosphate <=> D-Glucose + D-Glucose 6-phosphate (R00837, EC 3.2.1.93). Catalysed by trehalose-6-phosphate hydrolase: treA (SPNOXC16540).
- L-Xylulose <=> L-Xylulose 1-phosphate. ATP + L-Xylulose <=> ADP + L-Xylulose 1-phosphate (R01902, EC 2.7.1.5). Catalysed by rhamnulokinase: fucK (SPNOXC19120).
- O-Succinyl-L-homoserine <=> 2-Oxobutanoate. O-Succinyl-L-homoserine + H2O <=> 2-Oxobutanoate + Succinate + Ammonia (R00999, EC 2.5.1.48). Catalysed by cystathionine gamma-synthase: SPNOXC13370.
- O-Succinyl-L-homoserine <=> L-Homocysteine. O-Succinyl-L-homoserine + Hydrogen sulfide <=> L-Homocysteine + Succinate (R01288, EC 2.5.1.48). Catalysed by cystathionine gamma-synthase: SPNOXC13370.
- Nicotinate D-ribonucleotide <=> Nicotinate. Nicotinate D-ribonucleotide + Diphosphate + ADP + Orthophosphate <=> Nicotinate + 5-Phospho-alpha-D-ribose 1-diphosphate + ATP + H2O + H+ (R01724, EC 6.3.4.21). Catalysed by nicotinate phosphoribosyltransferase: SPNOXC12520.
- Nicotinate D-ribonucleoside <=> Nicotinate. Nicotinate D-ribonucleoside + Orthophosphate <=> Nicotinate + alpha-D-Ribose 1-phosphate + H+ (R02295, EC 2.4.2.1). Catalysed by purine-nucleoside phosphorylase: punA; purine-nucleoside phosphorylase: deoD.
- NAD+ <=> NADP+. ATP + NAD+ <=> ADP + NADP+ (R00104, EC 2.7.1.23). Catalysed by NAD+ kinase: ppnK (SPNOXC10070).
- dGDP <=> dGTP. dGTP + Pyruvate <=> dGDP + Phosphoenolpyruvate (R01858, EC 2.7.1.40). Catalysed by pyruvate kinase: pyk.
- dGDP <=> dGMP. ATP + dGMP <=> ADP + dGDP (R02090, EC 2.7.4.8). Catalysed by guanylate kinase: gmk.
- dCDP <=> dCMP. ATP + dCMP <=> ADP + dCDP (R01665, EC 2.7.4.25). Catalysed by CMP/dCMP kinase: cmk.
- L-Alanine <=> D-Alanine (R00401, EC 5.1.1.1). Catalysed by alanine racemase: alr (SPNOXC14920).
- 2,3-Dihydroxytoluene <=> 2-Hydroxy-6-keto-2,4-heptadienoate. 2,3-Dihydroxytoluene + Oxygen <=> 2-Hydroxy-6-keto-2,4-heptadienoate (R04089, EC 1.13.11.2). Catalysed by catechol 2,3-dioxygenase: SPNOXC01040.
- L-Citrulline <=> L-Arginine. L-Arginine + H2O <=> L-Citrulline + Ammonia (R00552, EC 3.5.3.6). Catalysed by arginine deiminase: arcA (SPNOXC18940).
- Indole <=> L-Tryptophan. L-Serine + Indole <=> L-Tryptophan + H2O (R00674, EC 4.2.1.20). Catalysed by tryptophan synthase alpha chain: trpA; tryptophan synthase beta chain: trpB.
- Pyridoxamine phosphate <=> Pyridoxamine. ATP + Pyridoxamine <=> ADP + Pyridoxamine phosphate (R02493, EC 2.7.1.35). Catalysed by pyridoxine kinase: thiD.
- O-Phospho-L-serine <=> L-Cysteine. O-Phospho-L-serine + Hydrogen sulfide <=> L-Cysteine + Orthophosphate (R07274, EC 2.5.1.47). Catalysed by cysteine synthase: cysM.
- Thiamine <=> 5-(2-Hydroxyethyl)-4-methylthiazole + 4-Amino-5-hydroxymethyl-2-methylpyrimidine. Thiamine + H2O <=> 4-Amino-5-hydroxymethyl-2-methylpyrimidine + 5-(2-Hydroxyethyl)-4-methylthiazole + H+ (R02133, EC 3.5.99.2). Catalysed by thiaminase (transcriptional activator TenA): SPNOXC06480, SPNOXC06540.
- 4-Amino-5-aminomethyl-2-methylpyrimidine <=> 4-Amino-5-hydroxymethyl-2-methylpyrimidine. 4-Amino-5-aminomethyl-2-methylpyrimidine + H2O <=> 4-Amino-5-hydroxymethyl-2-methylpyrimidine + Ammonia (R09993, EC 3.5.99.2). Catalysed by thiaminase (transcriptional activator TenA): SPNOXC06480, SPNOXC06540.
- Thymine <=> Thymidine. Thymidine + Orthophosphate <=> Thymine + 2-Deoxy-D-ribose 1-phosphate (R01570, EC 2.4.2.2). Catalysed by pyrimidine-nucleoside phosphorylase: deoA.
- Thymidine <=> dTMP. ATP + Thymidine <=> ADP + dTMP (R01567, EC 2.7.1.21). Catalysed by thymidine kinase: tdk (SPNOXC09170).
- Thymidine <=> dTMP. dTMP + H2O <=> Thymidine + Orthophosphate (R01569, EC 3.1.3.-). Catalysed by pyrimidine 5'-nucleotidase: SPNOXC10540.
- Biotin <=> Biotinyl-5'-AMP. ATP + Biotin <=> Diphosphate + Biotinyl-5'-AMP (R01074, EC 6.3.4.15). Catalysed by BirA family transcriptional regulator, biotin operon repressor / biotin---[acetyl-CoA-carboxylase] ligase: birA (SPNOXC16710).
- Biotinyl-5'-AMP <=> Holo-[carboxylase]. Biotinyl-5'-AMP + Apo-[carboxylase] <=> AMP + Holo-[carboxylase] (R05145, EC 6.3.4.15). Catalysed by BirA family transcriptional regulator, biotin operon repressor / biotin---[acetyl-CoA-carboxylase] ligase: birA.
- HCO3- <=> CO2. HCO3- + H+ <=> CO2 + H2O (R10092, EC 4.2.1.1). Catalysed by carbonic anhydrase: SPNOXC00670.
- Starch <=> Dextrin. Starch <=> Dextrin + Maltose (R02112, EC 3.2.1.1, 3.2.1.133). Catalysed by alpha-amylase: SPNOXC12150; cyclomaltodextrinase / maltogenic alpha-amylase / neopullulanase: SPNOXC09450.
